RNA degradation - Pedobacter sp. PACM 27299
KEGG pathway pep03018
Organism: Pedobacter sp. PACM 27299 (Prokaryotes > Bacteria > Bacteroidota > Pedobacter)
Projected from a reference pathway through KEGG orthologs, so not all of it need apply to this organism.
Class: Genetic Information Processing > Folding, sorting and degradation

Genes:
* eno (AQ505_23260): enolase [K01689; EC 4.2.1.11]
* AQ505_09150: polyribonucleotide nucleotidyltransferase [K00962; EC 2.7.7.8]
* AQ505_05170: DEAD/DEAH box helicase [K11927; EC 5.6.2.7]
* AQ505_21525: RNA helicase [K11927; EC 5.6.2.7]
* AQ505_04145: DEAD/DEAH box helicase [K11927; EC 5.6.2.7]
* AQ505_13800: RNA helicase [K11927; EC 5.6.2.7]
* AQ505_19225: ribonuclease R [K12573; EC 3.1.13.1]
* AQ505_23340: DEAD/DEAH box helicase [K05592; EC 5.6.2.7]
* AQ505_09710: recombinase RecQ [K03654; EC 5.6.2.4]
* AQ505_10455: ATP-dependent DNA helicase RecQ [K03654; EC 5.6.2.4]
* AQ505_05925: transcription termination factor Rho [K03628]
* AQ505_22865: ribonuclease Y [K18682; EC 3.1.-.-]
* AQ505_04895: 6-phosphofructokinase [K00850; EC 2.7.1.11]
* AQ505_00285: 6-phosphofructokinase [K00850; EC 2.7.1.11]
* AQ505_23480: molecular chaperone DnaK [K04043]
* groEL (AQ505_24900): molecular chaperone GroEL [K04077; EC 5.6.1.7]
* AQ505_19185: polyphosphate kinase [K00937; EC 2.7.4.1]
* AQ505_18235: polyphosphate kinase [K00937; EC 2.7.4.1]
* AQ505_22700: tRNA nucleotidyltransferase [K00970; EC 2.7.7.19]
